Biosynthesis of secondary metabolites - Pteropus vampyrus (large flying fox) (part 3 of 3)
KEGG pathway pvp01110
Organism: Pteropus vampyrus (large flying fox) (Eukaryotes > Animals > Mammals > Chiroptera)
Projected from a reference pathway through KEGG orthologs, so not all of it need apply to this organism.

Further reactions:
* L-2-Aminoadipate <=> L-2-Aminoadipate 6-semialdehyde. L-2-Aminoadipate 6-semialdehyde + NAD+ + H2O <=> L-2-Aminoadipate + NADH + H+ (R03102, EC 1.2.1.31). Catalysed by aldehyde dehydrogenase family 7 member A1: ALDH7A1.
* L-2-Aminoadipate <=> L-2-Aminoadipate 6-semialdehyde. L-2-Aminoadipate 6-semialdehyde + NADP+ + H2O <=> L-2-Aminoadipate + NADPH + H+ (R03103, EC 1.2.1.31). Catalysed by aldehyde dehydrogenase family 7 member A1: ALDH7A1.
* Cephalosporin C <=> (7R)-7-(5-Carboxy-5-oxopentanoyl)aminocephalosporinate. Cephalosporin C + H2O + Oxygen <=> (7R)-7-(5-Carboxy-5-oxopentanoyl)aminocephalosporinate + Ammonia + Hydrogen peroxide (R07400, EC 1.4.3.3). Catalysed by D-amino-acid oxidase: DAO (105303956).
* S-Adenosyl-L-methionine <=> S-Adenosylmethioninamine. S-Adenosyl-L-methionine + H+ <=> S-Adenosylmethioninamine + CO2 (R00178, EC 4.1.1.50). Catalysed by S-adenosylmethionine decarboxylase: AMD1 (105295231).
* L-Arginine <=> Urea + L-Ornithine. L-Arginine + H2O <=> L-Ornithine + Urea (R00551, EC 3.5.3.1). Catalysed by arginase: ARG1 (105291132), ARG2 (105308144).
* L-Arginine <=> L-Citrulline. 2 L-Arginine + 4 Oxygen + 3 NADPH + 3 H+ <=> 2 Nitric oxide + 2 L-Citrulline + 3 NADP+ + 4 H2O (R00557, EC 1.14.13.39). Catalysed by nitric-oxide synthase, brain: NOS1 (105289401); nitric-oxide synthase, inducible: NOS2 (105291934); nitric-oxide synthase, endothelial: NOS3 (105303769).
* L-Arginine <=> Agmatine. L-Arginine <=> Agmatine + CO2 (R00566, EC 4.1.1.19). Catalysed by arginine decarboxylase: AZIN2 (105290599).
* Propanoyl-CoA <=> (S)-Methylmalonyl-CoA. ATP + Propanoyl-CoA + HCO3- <=> ADP + Orthophosphate + (S)-Methylmalonyl-CoA (R01859, EC 6.4.1.3). Catalysed by propionyl-CoA carboxylase alpha subunit: PCCA (105294140); propionyl-CoA carboxylase beta subunit: PCCB (105300824).
* Isocitrate <=> 2-Oxoglutarate. Isocitrate + NAD+ <=> 2-Oxoglutarate + CO2 + NADH + H+ (R00709, EC 1.1.1.41). Catalysed by isocitrate dehydrogenase (NAD+): 105293737, IDH3B (105298236), IDH3A (105301639), IDH3G (105302480).
* Isocitrate <=> Oxalosuccinate. Isocitrate + NADP+ <=> Oxalosuccinate + NADPH + H+ (R01899, EC 1.1.1.42). Catalysed by isocitrate dehydrogenase: IDH1 (105298394), IDH2 (105305178).
* Oxalosuccinate <=> 2-Oxoglutarate. Oxalosuccinate <=> 2-Oxoglutarate + CO2 (R00268, EC 1.1.1.42). Catalysed by isocitrate dehydrogenase: IDH1, IDH2.
* (S)-Malate <=> Fumarate. (S)-Malate <=> Fumarate + H2O (R01082, EC 4.2.1.2). Catalysed by fumarate hydratase, class II: FH (105305408).
* D-Glucose 1-phosphate <=> alpha-D-Glucose 6-phosphate (R00959, EC 5.4.2.2). Catalysed by phosphoglucomutase: PGM1 (105298357); phosphoglucomutase / phosphopentomutase: PGM2 (105295806).
* alpha-D-Glucose 6-phosphate <=> beta-D-Glucose 6-phosphate (R02739, EC 5.3.1.9). Catalysed by glucose-6-phosphate isomerase: GPI (105299882).
* beta-D-Glucose 6-phosphate <=> D-Glucono-1,5-lactone 6-phosphate. beta-D-Glucose 6-phosphate + NADP+ <=> D-Glucono-1,5-lactone 6-phosphate + NADPH + H+ (R02736, EC 1.1.1.363, 1.1.1.49). Catalysed by glucose-6-phosphate 1-dehydrogenase: G6PD (105302504); hexose-6-phosphate dehydrogenase: H6PD (105307224).
* D-Glucono-1,5-lactone 6-phosphate <=> 6-Phospho-D-gluconate. D-Glucono-1,5-lactone 6-phosphate + H2O <=> 6-Phospho-D-gluconate (R02035, EC 3.1.1.31). Catalysed by 6-phosphogluconolactonase: PGLS (105296619); hexose-6-phosphate dehydrogenase: H6PD.
* 6-Phospho-D-gluconate <=> D-Ribulose 5-phosphate. 6-Phospho-D-gluconate + NADP+ <=> D-Ribulose 5-phosphate + CO2 + NADPH + H+ (R01528, EC 1.1.1.44). Catalysed by 6-phosphogluconate dehydrogenase: PGD (105294431).
* 6-Phospho-D-gluconate <=> D-Ribulose 5-phosphate. 6-Phospho-D-gluconate + NAD+ <=> D-Ribulose 5-phosphate + CO2 + NADH + H+ (R10221, EC 1.1.1.343). Catalysed by 6-phosphogluconate dehydrogenase: PGD.
* beta-D-Glucose 6-phosphate <=> D-Glucono-1,5-lactone 6-phosphate. beta-D-Glucose 6-phosphate + NAD+ <=> D-Glucono-1,5-lactone 6-phosphate + NADH + H+ (R10907, EC 1.1.1.363). Catalysed by glucose-6-phosphate 1-dehydrogenase: G6PD.
* alpha-D-Glucose 6-phosphate <=> beta-D-Fructose 6-phosphate (R02740, EC 5.3.1.9). Catalysed by glucose-6-phosphate isomerase: GPI.
* alpha-D-Glucose 6-phosphate <=> D-Fructose 6-phosphate (R13199, EC 5.3.1.9). Catalysed by glucose-6-phosphate isomerase: GPI.
* D-Glucose 1-phosphate <=> D-Glucose 6-phosphate (R08639, EC 5.4.2.2). Catalysed by phosphoglucomutase: PGM1.
* D-Glucose 6-phosphate <=> D-Glucose. ATP + D-Glucose <=> ADP + D-Glucose 6-phosphate (R00299, EC 2.7.1.1, 2.7.1.2). Catalysed by hexokinase: HK2 (105290772), HK3 (105293519), HKDC1 (105300108), 105300133; glucokinase: GCK (105308746).
* D-Glucono-1,5-lactone <=> D-Gluconic acid. D-Glucono-1,5-lactone + H2O <=> D-Gluconic acid (R01519, EC 3.1.1.17). Catalysed by gluconolactonase: RGN (105305448).
* D-Gluconic acid <=> 6-Phospho-D-gluconate. ATP + D-Gluconic acid <=> ADP + 6-Phospho-D-gluconate (R01737, EC 2.7.1.12). Catalysed by gluconokinase: IDNK (105300031).
* D-Glucose 6-phosphate <=> D-Glucose. D-Glucose 6-phosphate + H2O <=> D-Glucose + Orthophosphate (R00303, EC 3.1.3.9). Catalysed by glucose-6-phosphatase: G6PC2 (105290741), G6PC3 (105303498), G6PC1 (105306265).
* D-Glucose 6-phosphate <=> D-Fructose 6-phosphate (R00771, EC 5.3.1.9). Catalysed by glucose-6-phosphate isomerase: GPI.
* D-Glucose 6-phosphate <=> 1D-myo-Inositol 3-phosphate (R07324, EC 5.5.1.4). Catalysed by myo-inositol-1-phosphate synthase: ISYNA1 (105296593).
* 1D-myo-Inositol 3-phosphate <=> myo-Inositol. 1D-myo-Inositol 3-phosphate + H2O <=> myo-Inositol + Orthophosphate (R01187, EC 3.1.3.25). Catalysed by myo-inositol-1(or 4)-monophosphatase: IMPA1 (105300355), IMPA2 (105306351).
* Starch <=> D-Glucose 1-phosphate. Starch + Orthophosphate <=> Amylose + D-Glucose 1-phosphate (R02111, EC 2.4.1.1). Catalysed by glycogen phosphorylase: PYGM (105297994), PYGB (105304070), PYGL (105310228); glycogen debranching enzyme: AGL (105298178).
* Starch <=> Maltose + Dextrin. Starch <=> Dextrin + Maltose (R02112, EC 3.2.1.1). Catalysed by alpha-amylase: 105297493.
* Maltodextrin <=> Maltose. Maltodextrin + H2O <=> Maltose (R11262, EC 3.2.1.1). Catalysed by alpha-amylase: 105297493.
* alpha,alpha-Trehalose <=> D-Glucose. alpha,alpha-Trehalose + H2O <=> 2 D-Glucose (R00010, EC 3.2.1.28). Catalysed by alpha,alpha-trehalase: TREH (105308843).
* Succinate <=> Succinyl-CoA. GTP + Succinate + CoA <=> GDP + Orthophosphate + Succinyl-CoA (R00432, EC 6.2.1.4). Catalysed by succinyl-CoA synthetase alpha subunit: SUCLG1 (105298527); succinyl-CoA synthetase beta subunit: SUCLG2 (105291014), SUCLA2 (105300017).
* Succinate <=> Succinyl-CoA. ITP + Succinate + CoA <=> IDP + Orthophosphate + Succinyl-CoA (R00727, EC 6.2.1.4). Catalysed by succinyl-CoA synthetase alpha subunit: SUCLG1; succinyl-CoA synthetase beta subunit: SUCLG2, SUCLA2.
* Succinate <=> Fumarate. Quinone + Succinate <=> Hydroquinone + Fumarate (R02164, EC 1.3.5.1). Catalysed by succinate dehydrogenase (ubiquinone) flavoprotein subunit: SDHA (105301309); succinate dehydrogenase (ubiquinone) iron-sulfur subunit: SDHB (105294330); succinate dehydrogenase (ubiquinone) cytochrome b560 subunit: SDHC (105303403); succinate dehydrogenase (ubiquinone) membrane anchor subunit: SDHD (105295633).
* L-Threonine <=> 2-Oxobutanoate. L-Threonine <=> 2-Oxobutanoate + Ammonia (R00996, EC 4.3.1.19). Catalysed by L-serine/L-threonine ammonia-lyase: SDS, SDSL.
* Fe-coproporphyrin III <=> Coproporphyrin III. Fe-coproporphyrin III + 2 H+ <=> Coproporphyrin III + Fe2+ (R11329, EC 4.99.1.9). Catalysed by protoporphyrin/coproporphyrin ferrochelatase: FECH.
* Aminofructose 6-phosphate <=> Iminoerythrose 4-phosphate. Aminofructose 6-phosphate + D-Ribose 5-phosphate <=> Iminoerythrose 4-phosphate + Sedoheptulose 7-phosphate (R06590, EC 2.2.1.1). Catalysed by transketolase: TKTL2, TKTL1, TKT.
* Cadaverine <=> 5-Aminopentanal. Cadaverine + H2O + Oxygen <=> 5-Aminopentanal + Ammonia + Hydrogen peroxide (R06740, EC 1.4.3.21). Catalysed by primary-amine oxidase: 105306267, 105306268, 105310750.
* AMP <=> ADP. ADP + H2O <=> AMP + Orthophosphate (R00122, EC 3.6.1.5). Catalysed by apyrase: ENTPD3, ENTPD8, ENTPD1.
* AMP <=> ADP. ATP + AMP <=> 2 ADP (R00127, EC 2.7.4.3). Catalysed by adenylate kinase: AK5 (105289045), AK2 (105290597), AK1 (105294833), AK4 (105298362), AK8 (105298675), AK7 (105298798), 111747536; adenylate kinase: AK6 (105300508); adenylate/nucleoside-diphosphate kinase: AK9.
* AMP <=> IMP. AMP + H2O <=> IMP + Ammonia (R00181, EC 3.5.4.6). Catalysed by AMP deaminase: AMPD1 (105296563), AMPD2 (105298084), AMPD3 (105303553).
* IMP <=> 1-(5'-Phosphoribosyl)-5-formamido-4-imidazolecarboxamide. IMP + H2O <=> 1-(5'-Phosphoribosyl)-5-formamido-4-imidazolecarboxamide (R01127, EC 3.5.4.10). Catalysed by phosphoribosylaminoimidazolecarboxamide formyltransferase / IMP cyclohydrolase: ATIC (105291087).
* IMP <=> Xanthosine 5'-phosphate. IMP + NAD+ + H2O <=> Xanthosine 5'-phosphate + NADH + H+ (R01130, EC 1.1.1.205). Catalysed by IMP dehydrogenase: IMPDH1 (105290179), IMPDH2 (105302373).
* Xanthosine 5'-phosphate <=> Xanthine. Xanthosine 5'-phosphate + Diphosphate <=> Xanthine + 5-Phospho-alpha-D-ribose 1-diphosphate (R02142, EC 2.4.2.8). Catalysed by hypoxanthine phosphoribosyltransferase: HPRT1 (105308114).
* Xanthosine 5'-phosphate <=> Xanthosine. Xanthosine 5'-phosphate + H2O <=> Xanthosine + Orthophosphate (R02719, EC 3.1.3.5). Catalysed by 5'-nucleotidase: 105289824, NT5M (105291337), 105294543, 105309667, NT5C1A (105309742); 5'-nucleotidase: NT5E (105295305).
* Xanthosine <=> Xanthine. Xanthosine + Orthophosphate <=> Xanthine + alpha-D-Ribose 1-phosphate (R02297, EC 2.4.2.1). Catalysed by purine-nucleoside phosphorylase: PNP (105308946).
* AMP <=> ADP. Nucleoside triphosphate + AMP <=> NDP + ADP (R00333, EC 2.7.4.10). Catalysed by nucleoside-triphosphate--adenylate kinase: AK3 (105303178).
* L-Asparagine <=> L-Aspartate. L-Asparagine + H2O <=> L-Aspartate + Ammonia (R00485, EC 3.5.1.1). Catalysed by L-asparaginase / beta-aspartyl-peptidase: ASRGL1 (105297790).
* Sulfate <=> Adenylyl sulfate. ATP + Sulfate <=> Diphosphate + Adenylyl sulfate (R00529, EC 2.7.7.4). Catalysed by 3'-phosphoadenosine 5'-phosphosulfate synthase: PAPSS1 (105293009), PAPSS2 (105293113).
* L-Asparagine <=> L-Aspartate. ATP + L-Aspartate + L-Glutamine + H2O <=> AMP + Diphosphate + L-Asparagine + L-Glutamate (R00578, EC 6.3.5.4). Catalysed by asparagine synthase (glutamine-hydrolysing): ASNS (105294157).
* N-Acetylornithine <=> L-Ornithine. N-Acetylornithine + H2O <=> Acetate + L-Ornithine (R00669, EC 3.5.1.14). Catalysed by aminoacylase: ACY1 (105295124).
* (S)-Lactate <=> Pyruvate. (S)-Lactate + NAD+ <=> Pyruvate + NADH + H+ (R00703, EC 1.1.1.27). Catalysed by L-lactate dehydrogenase: 105293843, LDHA (105303903), 105303904, LDHB (105306536).
* Ethanol <=> Acetaldehyde. Ethanol + NADP+ <=> Acetaldehyde + NADPH + H+ (R00746, EC 1.1.1.2). Catalysed by alcohol dehydrogenase (NADP+): AKR1A1 (105297132).
* Ethanol <=> Acetaldehyde. Ethanol + NAD+ <=> Acetaldehyde + NADH + H+ (R00754, EC 1.1.1.1). Catalysed by S-(hydroxymethyl)glutathione dehydrogenase / alcohol dehydrogenase: ADH5 (105289535); alcohol dehydrogenase 1/7: ADH7 (105309950).
* 5-Phosphoribosylamine <=> 5-Phospho-alpha-D-ribose 1-diphosphate. 5-Phosphoribosylamine + Diphosphate + L-Glutamate <=> L-Glutamine + 5-Phospho-alpha-D-ribose 1-diphosphate + H2O (R01072, EC 2.4.2.14). Catalysed by amidophosphoribosyltransferase: PPAT (105293762).
* L-Leucine <=> 4-Methyl-2-oxopentanoate. L-Leucine + 2-Oxoglutarate <=> 4-Methyl-2-oxopentanoate + L-Glutamate (R01090, EC 2.6.1.42). Catalysed by branched-chain amino acid aminotransferase: BCAT1, BCAT2, 105310860.
* Butanoyl-CoA <=> Crotonoyl-CoA. Butanoyl-CoA + FAD <=> FADH2 + Crotonoyl-CoA (R01175, EC 1.3.3.6, 1.3.8.1, 1.3.8.7). Catalysed by acyl-CoA oxidase: ACOX1, ACOX3; butyryl-CoA dehydrogenase: ACADS (105289286); acyl-CoA dehydrogenase: ACADM (105289038); short-chain 2-methylacyl-CoA dehydrogenase: ACADSB (105295679).
* alpha-D-Glucose <=> beta-D-Glucose (R01602, EC 5.1.3.3). Catalysed by aldose 1-epimerase: GALM (105292956).
* beta-D-Glucose <=> beta-D-Glucose 6-phosphate. ATP + beta-D-Glucose <=> ADP + beta-D-Glucose 6-phosphate (R01600, EC 2.7.1.1, 2.7.1.2). Catalysed by hexokinase: HK2, HK3, HKDC1, 105300133; glucokinase: GCK.
* beta-D-Glucose <=> beta-D-Glucose 6-phosphate. beta-D-Glucose + ADP <=> beta-D-Glucose 6-phosphate + AMP (R09086, EC 2.7.1.147). Catalysed by ADP-dependent glucokinase: ADPGK (105302467).
* alpha-D-Glucose <=> alpha-D-Glucose 6-phosphate. ATP + alpha-D-Glucose <=> ADP + alpha-D-Glucose 6-phosphate (R01786, EC 2.7.1.1, 2.7.1.2). Catalysed by hexokinase: HK2, HK3, HKDC1, 105300133; glucokinase: GCK.
* (S)-3-Hydroxybutanoyl-CoA <=> Acetoacetyl-CoA. (S)-3-Hydroxybutanoyl-CoA + NAD+ <=> Acetoacetyl-CoA + NADH + H+ (R01975, EC 1.1.1.35). Catalysed by 3-hydroxyacyl-CoA dehydrogenase: HADH (105293003); enoyl-CoA hydratase / 3-hydroxyacyl-CoA dehydrogenase / 3,2-trans-enoyl-CoA isomerase: EHHADH (105306896).
* 2-Hexaprenyl-3-methyl-5-hydroxy-6-methoxy-1,4-benzoquinone <=> Ubiquinone-6. 2-Hexaprenyl-3-methyl-5-hydroxy-6-methoxy-1,4-benzoquinone + S-Adenosyl-L-methionine <=> Ubiquinone-6 + S-Adenosyl-L-homocysteine (R02175, EC 2.1.1.64). Catalysed by polyprenyldihydroxybenzoate methyltransferase / 3-demethylubiquinol 3-O-methyltransferase: COQ3.
* Bilirubin <=> Bilirubin beta-diglucuronide. 2 UDP-glucuronate + Bilirubin <=> 2 UDP + Bilirubin beta-diglucuronide (R02389, EC 2.4.1.17). Catalysed by glucuronosyltransferase: 105292447, 105292448, 105292449, 105311385, 105311387, 105311460, 105311695.
* Bilirubin beta-diglucuronide <=> D-Urobilinogen. Bilirubin beta-diglucuronide + 2 H2O + 3 Reduced acceptor <=> D-Urobilinogen + 2 D-Glucuronate + 3 Acceptor (R04979, EC 3.2.1.31). Catalysed by beta-glucuronidase: GUSB (105296748), 105311411.
* Bilirubin <=> Biliverdin. Bilirubin + NAD+ <=> Biliverdin + NADH + H+ (R02391, EC 1.3.1.24). Catalysed by biliverdin reductase: BLVRA (105310146); biliverdin reductase / flavin reductase: BLVRB (105300209).
* Bilirubin <=> Biliverdin. Bilirubin + NADP+ <=> Biliverdin + NADPH + H+ (R02393, EC 1.3.1.24). Catalysed by biliverdin reductase: BLVRA; biliverdin reductase / flavin reductase: BLVRB.
* Prunasin <=> Mandelonitrile. Prunasin + H2O <=> Mandelonitrile + D-Glucose (R02558, EC 3.2.1.21). Catalysed by beta-glucosidase: 105295503.
* Long-chain acyl-CoA <=> Long-chain fatty acid. Long-chain acyl-CoA + H2O <=> Long-chain fatty acid + CoA (R09450, EC 3.1.2.2). Catalysed by acyl-coenzyme A thioesterase 1/2/4: 105299271; acyl-coenzyme A thioesterase THEM4: THEM4 (105303852); acyl-coenzyme A thioesterase 7: ACOT7 (105297688); acyl-coenzyme A thioesterase THEM5: THEM5 (105303853).
* Long-chain acyl-CoA <=> Long-chain alcohol. Long-chain acyl-CoA + 2 NADPH + 2 H+ <=> Long-chain alcohol + 2 NADP+ + CoA (R10104, EC 1.2.1.84). Catalysed by alcohol-forming fatty acyl-CoA reductase: FAR2 (105294081), FAR1 (105301488).
* Prunasin <=> Amygdalin. Prunasin + D-Glucose <=> Amygdalin + H2O (R02985, EC 3.2.1.21). Catalysed by beta-glucosidase: 105295503.
* (S)-3-Hydroxybutanoyl-CoA <=> Crotonoyl-CoA. (S)-3-Hydroxybutanoyl-CoA <=> Crotonoyl-CoA + H2O (R03026, EC 4.2.1.17). Catalysed by enoyl-CoA hydratase: ECHS1 (105300391); enoyl-CoA hydratase / 3-hydroxyacyl-CoA dehydrogenase / 3,2-trans-enoyl-CoA isomerase: EHHADH; enoyl-CoA hydratase / long-chain 3-hydroxyacyl-CoA dehydrogenase: HADHA (105289756).
* (S)-2-Methylbutanoyl-CoA <=> 2-Methylbut-2-enoyl-CoA. (S)-2-Methylbutanoyl-CoA + Acceptor <=> 2-Methylbut-2-enoyl-CoA + Reduced acceptor (R03172, EC 1.3.8.1, 1.3.8.5, 1.3.8.7). Catalysed by butyryl-CoA dehydrogenase: ACADS; acyl-CoA dehydrogenase: ACADM; short-chain 2-methylacyl-CoA dehydrogenase: ACADSB.
* Links (S)-2-Methylbutanoyl-CoA and CoA. (S)-2-Methylbutanoyl-CoA + Enzyme N6-(dihydrolipoyl)lysine <=> CoA + [Dihydrolipoyllysine-residue (2-methylpropanoyl)transferase] S-(2-methylbutanoyl)dihydrolipoyllysine (R03174, EC 2.3.1.168). Catalysed by 2-oxoisovalerate dehydrogenase E2 component (dihydrolipoyl transacylase): DBT (105297597).
* Lathosterol <=> 5alpha-Cholest-8-en-3beta-ol (R03353, EC 5.3.3.5). Catalysed by cholestenol Delta-isomerase: EBP.
* Calcidiol <=> Vitamin D3. Calcidiol + [Oxidized NADPH---hemoprotein reductase] + H2O <=> Vitamin D3 + [Reduced NADPH---hemoprotein reductase] + Oxygen (R03611, EC 1.14.14.24). Catalysed by vitamin D 25-hydroxylase: 105301484.
* 5-Phosphoribosylamine <=> 5'-Phosphoribosylglycinamide. ATP + 5-Phosphoribosylamine + Glycine <=> ADP + Orthophosphate + 5'-Phosphoribosylglycinamide (R04144, EC 6.3.4.13). Catalysed by phosphoribosylamine--glycine ligase / phosphoribosylglycinamide formyltransferase / phosphoribosylformylglycinamidine cyclo-ligase: GART (105295844).
* 5'-Phosphoribosylglycinamide <=> 5'-Phosphoribosyl-N-formylglycinamide. 10-Formyltetrahydrofolate + 5'-Phosphoribosylglycinamide <=> Tetrahydrofolate + 5'-Phosphoribosyl-N-formylglycinamide (R04325, EC 2.1.2.2). Catalysed by phosphoribosylamine--glycine ligase / phosphoribosylglycinamide formyltransferase / phosphoribosylformylglycinamidine cyclo-ligase: GART.
* 5'-Phosphoribosyl-N-formylglycinamide <=> 2-(Formamido)-N1-(5'-phosphoribosyl)acetamidine. ATP + 5'-Phosphoribosyl-N-formylglycinamide + L-Glutamine + H2O <=> ADP + Orthophosphate + 2-(Formamido)-N1-(5'-phosphoribosyl)acetamidine + L-Glutamate (R04463, EC 6.3.5.3). Catalysed by phosphoribosylformylglycinamidine synthase: PFAS (105291250).
* 2-(Formamido)-N1-(5'-phosphoribosyl)acetamidine <=> Aminoimidazole ribotide. ATP + 2-(Formamido)-N1-(5'-phosphoribosyl)acetamidine <=> ADP + Orthophosphate + Aminoimidazole ribotide (R04208, EC 6.3.3.1). Catalysed by phosphoribosylamine--glycine ligase / phosphoribosylglycinamide formyltransferase / phosphoribosylformylglycinamidine cyclo-ligase: GART.
* 1-(5-Phospho-D-ribosyl)-5-amino-4-imidazolecarboxylate <=> Aminoimidazole ribotide. 1-(5-Phospho-D-ribosyl)-5-amino-4-imidazolecarboxylate <=> Aminoimidazole ribotide + CO2 (R04209, EC 4.1.1.21). Catalysed by phosphoribosylaminoimidazole carboxylase / phosphoribosylaminoimidazole-succinocarboxamide synthase: PAICS (105293760), 111741353.
* 1-(5-Phospho-D-ribosyl)-5-amino-4-imidazolecarboxylate <=> 1-(5'-Phosphoribosyl)-5-amino-4-(N-succinocarboxamide)-imidazole. ATP + 1-(5-Phospho-D-ribosyl)-5-amino-4-imidazolecarboxylate + L-Aspartate <=> ADP + Orthophosphate + 1-(5'-Phosphoribosyl)-5-amino-4-(N-succinocarboxamide)-imidazole (R04591, EC 6.3.2.6). Catalysed by phosphoribosylaminoimidazole carboxylase / phosphoribosylaminoimidazole-succinocarboxamide synthase: PAICS, 111741353.
* 1-(5'-Phosphoribosyl)-5-amino-4-(N-succinocarboxamide)-imidazole <=> 1-(5'-Phosphoribosyl)-5-amino-4-imidazolecarboxamide. 1-(5'-Phosphoribosyl)-5-amino-4-(N-succinocarboxamide)-imidazole <=> Fumarate + 1-(5'-Phosphoribosyl)-5-amino-4-imidazolecarboxamide (R04559, EC 4.3.2.2). Catalysed by adenylosuccinate lyase: ADSL (105298063).
* 1-(5'-Phosphoribosyl)-5-amino-4-imidazolecarboxamide <=> 1-(5'-Phosphoribosyl)-5-formamido-4-imidazolecarboxamide. 10-Formyltetrahydrofolate + 1-(5'-Phosphoribosyl)-5-amino-4-imidazolecarboxamide <=> Tetrahydrofolate + 1-(5'-Phosphoribosyl)-5-formamido-4-imidazolecarboxamide (R04560, EC 2.1.2.3). Catalysed by phosphoribosylaminoimidazolecarboxamide formyltransferase / IMP cyclohydrolase: ATIC.
* (2S,3S)-3-Hydroxy-2-methylbutanoyl-CoA <=> 2-Methylacetoacetyl-CoA. (2S,3S)-3-Hydroxy-2-methylbutanoyl-CoA + NAD+ <=> 2-Methylacetoacetyl-CoA + NADH + H+ (R04203, EC 1.1.1.178, 1.1.1.35). Catalysed by 3-hydroxyacyl-CoA dehydrogenase: HADH; enoyl-CoA hydratase / 3-hydroxyacyl-CoA dehydrogenase / 3,2-trans-enoyl-CoA isomerase: EHHADH; 3-hydroxyacyl-CoA dehydrogenase / 3-hydroxy-2-methylbutyryl-CoA dehydrogenase: HSD17B10 (105307806).
* (2S,3S)-3-Hydroxy-2-methylbutanoyl-CoA <=> 2-Methylbut-2-enoyl-CoA. (2S,3S)-3-Hydroxy-2-methylbutanoyl-CoA <=> 2-Methylbut-2-enoyl-CoA + H2O (R04204, EC 4.2.1.17). Catalysed by enoyl-CoA hydratase: ECHS1; enoyl-CoA hydratase / 3-hydroxyacyl-CoA dehydrogenase / 3,2-trans-enoyl-CoA isomerase: EHHADH; enoyl-CoA hydratase / long-chain 3-hydroxyacyl-CoA dehydrogenase: HADHA.
* Lathosterol <=> 7-Dehydrocholesterol. Lathosterol + 2 Ferrocytochrome b5 + Oxygen + 2 H+ <=> 7-Dehydrocholesterol + 2 Ferricytochrome b5 + 2 H2O (R07215, EC 1.14.19.20). Catalysed by Delta7-sterol 5-desaturase: SC5D.
* 1,7-Dimethylxanthine <=> Caffeine. Caffeine + NADPH + Oxygen + H+ <=> 1,7-Dimethylxanthine + NADP+ + Formaldehyde + H2O (R07939, EC 1.14.14.1). Catalysed by cytochrome P450 family 1 subfamily A2: 111732470.
* 1,7-Dimethylxanthine <=> 5-Acetylamino-6-formylamino-3-methyluracil (R07940, EC 2.3.1.5). Catalysed by arylamine N-acetyltransferase: 105310958, 105311124, 105311126, 105311249, 105311413.
* 1,7-Dimethylxanthine <=> 1,7-Dimethyluric acid. 1,7-Dimethylxanthine + Oxygen + H2O <=> 1,7-Dimethyluric acid + Hydrogen peroxide (R07977, EC 1.17.3.2). Catalysed by xanthine dehydrogenase/oxidase: XDH (105299158).
* alpha-D-Glucose <=> alpha-D-Glucose 6-phosphate. alpha-D-Glucose + ADP <=> alpha-D-Glucose 6-phosphate + AMP (R09085, EC 2.7.1.147). Catalysed by ADP-dependent glucokinase: ADPGK.
* Very-long-chain (3R)-3-hydroxyacyl-CoA <=> Very-long-chain 3-oxoacyl-CoA. Very-long-chain (3R)-3-hydroxyacyl-CoA + NADP+ <=> Very-long-chain 3-oxoacyl-CoA + NADPH + H+ (R10826, EC 1.1.1.330). Catalysed by 17beta-estradiol 17-dehydrogenase / very-long-chain 3-oxoacyl-CoA reductase: HSD17B12 (105289991).
* Very-long-chain (3R)-3-hydroxyacyl-CoA <=> Very-long-chain trans-2,3-dehydroacyl-CoA. Very-long-chain (3R)-3-hydroxyacyl-CoA <=> Very-long-chain trans-2,3-dehydroacyl-CoA + H2O (R10827, EC 4.2.1.134). Catalysed by very-long-chain (3R)-3-hydroxyacyl-CoA dehydratase: HACD3 (105294224), HACD1 (105294912), HACD4 (105295610), HACD2 (105298141).
* Very-long-chain trans-2,3-dehydroacyl-CoA <=> Very-long-chain acyl-CoA. Very-long-chain acyl-CoA + NADP+ <=> Very-long-chain trans-2,3-dehydroacyl-CoA + NADPH + H+ (R10828, EC 1.3.1.93). Catalysed by very-long-chain enoyl-CoA reductase: TECR (105308511).
* UDP-glucose <=> D-Glucose 1-phosphate. UDP-glucose + H2O <=> UMP + D-Glucose 1-phosphate (R00287, EC 3.6.1.9). Catalysed by ectonucleotide pyrophosphatase/phosphodiesterase family member 1/3: ENPP3 (105291130), ENPP1 (105291176).
* UDP-glucose <=> D-Glucose 1-phosphate. UTP + D-Glucose 1-phosphate <=> Diphosphate + UDP-glucose (R00289, EC 2.7.7.9). Catalysed by UTP--glucose-1-phosphate uridylyltransferase: UGP2 (105306696).
* UDP-glucose <=> Amylose. UDP-glucose + Amylose <=> UDP + Amylose (R00292, EC 2.4.1.11). Catalysed by glycogen synthase: GYS1 (105301759), GYS2 (105306545); glycogenin: GYG1 (105294988), GYG2 (105307838).
* D-Fructose <=> D-Fructose 6-phosphate. ATP + D-Fructose <=> ADP + D-Fructose 6-phosphate (R00760, EC 2.7.1.1). Catalysed by hexokinase: HK2, HK3, HKDC1, 105300133.
* Sucrose <=> D-Fructose. Sucrose + H2O <=> D-Fructose + D-Glucose (R00801, EC 3.2.1.10, 3.2.1.20, 3.2.1.48). Catalysed by sucrase-isomaltase: SI (105305949); maltase-glucoamylase: 105291597, MGAM2 (105291649); lysosomal alpha-glucosidase: GAA (105305237); neutral alpha-glucosidase C: GANC (105288789).
* (S)-3-Methyl-2-oxopentanoic acid + Enzyme N6-(lipoyl)lysine <=> [Dihydrolipoyllysine-residue (2-methylpropanoyl)transferase] S-(2-methylbutanoyl)dihydrolipoyllysine + CO2 (R04225, EC 1.2.4.4). Catalysed by 2-oxoisovalerate dehydrogenase E1 component subunit alpha: BCKDHA (105307957); 2-oxoisovalerate dehydrogenase E1 component subunit beta: BCKDHB (105295311).
* Episterol + 2 Ferrocytochrome b5 + Oxygen + 2 H+ <=> 5,7,24(28)-Ergostatrienol + 2 Ferricytochrome b5 + 2 H2O (R07505). Catalysed by Delta7-sterol 5-desaturase: SC5D.
* Enzyme N6-(dihydrolipoyl)lysine + NAD+ <=> Enzyme N6-(lipoyl)lysine + NADH + H+ (R07618, EC 1.8.1.4). Catalysed by dihydrolipoyl dehydrogenase: DLD.

Other genes on the map:
* PDHX (105289973): dihydrolipoamide dehydrogenase-binding protein of pyruvate dehydrogenase complex [K13997]
* BPNT2 (105291432): inositol monophosphatase 3 [K15759; EC 3.1.3.7]

Modules complete in this genome:
* C10-C20 isoprenoid biosynthesis, non-plant eukaryotes (M00367)
* C5 isoprenoid biosynthesis, mevalonate pathway (M00095)
* Heme biosynthesis, animals and fungi, glycine => heme (M00868)
